Lactobacillus jensenii IM18-3 (Tjmoutinho/Lactobacillus): One carbon pool by folate
Organism: Lactobacillus jensenii
8 reactions and 5 genes.
The model file names no subsystems; reactions are grouped by the subsystem or pathway that their identifiers have in BiGG, VMH, KEGG or MetaCyc, so a group may be only a fragment of its pathway.

1. 5,10-methylenetetrahydrofolate:NADP+ oxidoreductase, EC 1.5.1.5
   NADP + 5-10-Methylenetetrahydrofolate <=> NADPH + 5-10-Methenyltetrahydrofolate  (cytosol)
   Genes: 1434654_._3_._peg_._259 and 1434654_._3_._peg_._259

2. 5,10-Methenyltetrahydrofolate 5-hydrolase(decyclizing), EC 3.5.4.9
   H2O + 5-10-Methenyltetrahydrofolate <=> H+ + 10-Formyltetrahydrofolate  (cytosol)
   Genes: 1434654_._3_._peg_._864 or (1434654_._3_._peg_._259 and 1434654_._3_._peg_._259)

3. Formate:tetrahydrofolate ligase (ADP-forming), EC 6.3.4.3
   ATP + Formate + Tetrahydrofolate <=> ADP + Phosphate + 10-Formyltetrahydrofolate  (cytosol)
   Genes: 1434654_._3_._peg_._864

4. 5-Formyltetrahydrofolate:L-glutamate N-formiminotransferase, EC 2.1.2.5
   L-Glutamate + 5-Formyltetrahydrofolate <=> H+ + Tetrahydrofolate + N-Formyl-L-glutamate  (cytosol)
   Genes: 1434654_._3_._peg_._1636

5. 5,6,7,8-Tetrahydrofolate:NADP+ oxidoreductase, EC 1.5.1.3
   NADP + Tetrahydrofolate <=> NADPH + H+ + Dihydrofolate  (cytosol)
   Genes: 1434654_._3_._peg_._1654

6. Dihydrofolate:NADP+ oxidoreductase, EC 1.5.1.3
   NADP + Dihydrofolate <=> NADPH + H+ + Folate  (cytosol)
   Genes: 1434654_._3_._peg_._1654

7. 5-Formyltetrahydrofolate cyclo-ligase (ADP-forming), EC 6.3.3.2
   ATP + 5-Formyltetrahydrofolate => ADP + Phosphate + 5-10-Methenyltetrahydrofolate  (cytosol)
   Genes: 1434654_._3_._peg_._1335

8. 5-methyltetrahydrofolate:NADP+ oxidoreductase, EC 1.5.1.20
   NADPH + H+ + 5-10-Methylenetetrahydrofolate => NADP + 5-Methyltetrahydrofolate  (cytosol)